One subsystem of Gut microbiome atlas model msp_0968c, a genome-scale metabolic model of Veillonella magna (metagenomic species pangenome msp_0968c): 4 reactions.
The model file names no subsystems; reactions are grouped by the subsystem or pathway that their identifiers have in BiGG, VMH, KEGG or MetaCyc, so a group may be only a fragment of its pathway.

- H2O + Selenomethionine <-> NH3 + 2-Oxobutyrate + Methaneselenol in the cytosol. Selenomethionine methanethiol-lyase (deaminating) (EC 4.4.1.11), no gene assigned.
- H2O + Selenocystathionine -> NH3 + Pyruvate + Selenohomocysteine in the cytosol. Selenocystathionine L-homocysteine-lyase (deaminating) (EC 4.4.1.8), no gene assigned.
- 3 NADPH + 3 H+ + Selenite -> 3 H2O + 3 NADP + Selenide in the cytosol. Hydrogen selenide:NADP+ oxidoreductase (EC 1.8.1.-), no gene assigned.
- H2O + ATP + Selenide <-> Phosphate + AMP + 2 H+ + Selenophosphate in the cytosol. ATP:selenide, water phosphotransferase (EC 2.7.9.3), no gene assigned.

Subsystem: Selenocompound metabolism